2702.465 (emmamglass/bacterialvaginosis_interactions): Terpenoid backbone biosynthesis
Organism: Gardnerella vaginalis
8 reactions and 5 genes.
The model file names no subsystems; reactions are grouped by the subsystem or pathway that their identifiers have in BiGG, VMH, KEGG or MetaCyc, so a group may be only a fragment of its pathway.
The model names genes by KEGG entries, such as gva:HMPREF0424_0313. These are probably homologs, not this organism's own genes.

- 5-diphosphomevalonate + ATP => Isopentenyldiphosphate + CO2 + ADP + Phosphate in the cytosol. Atp:(R)-5-Diphosphomevalonate Carboxy-Lyase (Adding Atp; Isopentenyl-Diphosphate-Forming) (EC 4.1.1.33), encoded by gva:HMPREF0424_0313.
- Geranyldiphosphate + Isopentenyldiphosphate => Farnesyldiphosphate + PPi + H+ in the cytosol. (2E,6E)-farnesyl diphosphate synthase (EC 2.5.1.10), encoded by gva:HMPREF0424_0690.
- Isopentenyldiphosphate + Farnesyldiphosphate => Geranylgeranyl diphosphate + PPi + H+ in the cytosol. Trans,Trans-Farnesyl-Diphosphate:Isopentenyl-Diphosphate Farnesyltranstransferase (EC 2.5.1.29), encoded by gva:HMPREF0424_0690.
- DMAPP + Isopentenyldiphosphate => PPi + H+ + Geranyldiphosphate in the cytosol. (2E,6E)-farnesyl diphosphate synthetase (EC 2.5.1.1), encoded by gva:HMPREF0424_0690.
- Isopentenyldiphosphate <=> DMAPP in the cytosol. Isopentenylpyrophosphate Isomerase (EC 5.3.3.2), encoded by gva:HMPREF0424_0314.
- Mevalonic acid + 2 NAD + CoA <=> HMG-CoA + 2 NADH + 2 H+ in the cytosol. Hydroxymethylglutaryl-Coa Reductase (EC 1.1.1.88), encoded by gva:HMPREF0424_0360.
- 1-Hydroxy-2-methyl-2-butenyl 4-diphosphate + NADH + H+ => H2O + NAD + DMAPP in the cytosol. (E)-4-hydroxy-3-methylbut-2-en-1-yl diphosphate reductase (EC 1.17.1.2), encoded by mtho:MOTHE_c13140.
- NADPH + H+ + 1-Hydroxy-2-methyl-2-butenyl 4-diphosphate => H2O + NADP + Isopentenyldiphosphate in the cytosol. (E)-4-hydroxy-3-methylbut-2-en-1-yl diphosphate reductase (EC 1.17.1.2), encoded by mtho:MOTHE_c13140.